D-galactosamine and N-acetyl-D-galactosamine degradation in an organism or community that the file does not name
Subsystem of output_orthofinder_from_HS (PaulineGHG/aucomana), a genome-scale metabolic model of an organism or community that the file does not name. It holds 3 reactions and 5 genes.

1. N-acetylglucosamine-6-phosphate deacetylase
   H2O + N-acetyl-D-galactosamine 6-phosphate → D-galactosamine 6-phosphate + acetate  (cytosol)
   Genes: (ECIAI1_0655) or (ECIAI1_3285)

2. putative tagatose-6-phosphate kinase
   D-tagatofuranose 6-phosphate + ATP → H+ + D-tagatofuranose 1,6-bisphosphate + ADP  (cytosol)
   Genes: ECIAI1_2169

3. D-tagatose-bisphosphate aldolase, class II, non-catalytic subunit
   D-tagatofuranose 1,6-bisphosphate → glycerone phosphate + D-glyceraldehyde 3-phosphate  (cytosol)
   Genes: (ECIAI1_3280) or (ECIAI1_3287)